AAA027L06 (joshamilton/Hamilton_acI_2017): Glycine, serine and threonine metabolism
Organism: an organism or community that the file does not name
15 reactions and 18 genes.
The model file names no subsystems; reactions are grouped by the subsystem or pathway that their identifiers have in BiGG, VMH, KEGG or MetaCyc, so a group may be only a fragment of its pathway.

- Sarcosine => Glycine + Formaldehyde in the cytosol. Sarcosine:oxygen oxidoreductase (demethylating) (EC 1.5.3.1), encoded by unknown gene and AAA027L06_CDS_2386.
- L-Threonine <=> Glycine + Acetaldehyde in the cytosol. L-Threonine acetaldehyde-lyase (EC 4.1.2.5), encoded by AAA027L06_CDS_1820.
- Glycine + Lipoylprotein => S-Aminomethyldihydrolipoylprotein in the cytosol. glycine:lipoylprotein oxidoreductase (decarboxylating and (EC 1.4.4.2), encoded by AAA027L06_CDS_1470.
- S-Aminomethyldihydrolipoylprotein => Dihydrolipolprotein in the cytosol. S-aminomethyldihydrolipoylprotein:(6S)-tetrahydrofolate (EC 2.1.2.10), encoded by (AAA027L06_CDS_1475 or AAA027L06_CDS_1476) and AAA027L06_CDS_2358.
- Dihydrolipolprotein <=> Lipoylprotein in the cytosol. dihydrolipoylprotein:NAD+ oxidoreductase (EC 1.8.1.4), encoded by ((AAA027L06_CDS_1475 or AAA027L06_CDS_1476) and unknown genes or ((AAA027L06_CDS_1475 or AAA027L06_CDS_1476) and AAA027L06_CDS_1470).
- Glycine <=> L-Serine in the cytosol. 5,10-Methylenetetrahydrofolate:glycine hydroxymethyltransferase (EC 2.1.2.1), encoded by AAA027L06_CDS_2142.
- L-Serine + Indoleglycerol phosphate => L-Tryptophan + Glyceraldehyde3-phosphate in the cytosol. L-Serine hydro-lyase (adding indoleglycerol-phosphate) (EC 4.2.1.20), encoded by AAA027L06_CDS_1935 and AAA027L06_CDS_1936.
- L-Homoserine <=> L-Aspartate4-semialdehyde in the cytosol. L-Homoserine:NADP+ oxidoreductase (EC 1.1.1.3), encoded by AAA027L06_CDS_2150.
- L-Homoserine <=> L-Aspartate4-semialdehyde in the cytosol. L-Homoserine:NAD+ oxidoreductase (EC 1.1.1.3), encoded by AAA027L06_CDS_2150.
- 3-Phosphoglycerate <=> 3-Phosphonooxypyruvate in the cytosol. 3-Phospho-D-glycerate:NAD+ 2-oxidoreductase (EC 1.1.1.95), encoded by AAA027L06_CDS_1688 or AAA027L06_CDS_377.
- L-Homoserine <=> O-Phospho-L-homoserine in the cytosol. ATP:L-homoserine O-phosphotransferase (EC 2.7.1.39), encoded by AAA027L06_CDS_2148.
- O-Phospho-L-homoserine => L-Threonine in the cytosol. O-Phospho-L-homoserine phospho-lyase (adding water) (EC 4.2.3.1, 4.2.99.2), encoded by AAA027L06_CDS_2149.
- L-Aspartate <=> 4-Phospho-L-aspartate in the cytosol. ATP:L-aspartate 4-phosphotransferase (EC 2.7.2.4), encoded by AAA027L06_CDS_1628.
- 4-Phospho-L-aspartate => L-Aspartate4-semialdehyde in the cytosol. L-Aspartate-4-semialdehyde:NADP+ oxidoreductase (phosphorylating) (EC 1.2.1.11), encoded by AAA027L06_CDS_1627.
- phosphoserine => L-Serine in the cytosol. L-O-Phosphoserine phosphohydrolase (EC 3.1.3.3), encoded by AAA027L06_CDS_1289 or AAA027L06_CDS_1372.

Genes: AAA027L06_CDS_1820, AAA027L06_CDS_2386, AAA027L06_CDS_2150, AAA027L06_CDS_1688, AAA027L06_CDS_377, AAA027L06_CDS_1470, AAA027L06_CDS_2149, AAA027L06_CDS_1935, AAA027L06_CDS_1936, AAA027L06_CDS_2148, AAA027L06_CDS_2142, AAA027L06_CDS_1628, AAA027L06_CDS_1475, AAA027L06_CDS_1476, AAA027L06_CDS_2358, AAA027L06_CDS_1627, AAA027L06_CDS_1289, AAA027L06_CDS_1372